One subsystem of Gut microbiome atlas model msp_0831, a genome-scale metabolic model of Faecalicoccus pleomorphus (metagenomic species pangenome msp_0831): 4 reactions.
The model file names no subsystems; reactions are grouped by the subsystem or pathway that their identifiers have in BiGG, VMH, KEGG or MetaCyc, so a group may be only a fragment of its pathway.

- Butyryl-CoA + Acetoacetate <=> Butyrate + Acetoacetyl-CoA in the cytosol. Butanoyl-CoA:acetoacetate CoA-transferase (EC 2.8.3.9), no gene assigned.
- H2O + NAD + 4-Trimethylammoniobutanal => NADH + 2 H+ + gamma-butyrobetaine in the cytosol. 4-Trimethylammoniobutanal:NAD+ 1-oxidoreductase (EC 1.2.1.3, 1.2.1.47), no gene assigned.
- Glycine + 4-Trimethylammoniobutanal <=> 3-Hydroxy-N6,N6,N6-trimethyl-L-lysine in the cytosol. 5,10-Methylenetetrahydrofolate:glycine hydroxymethyltransferase (EC 2.1.2.1, 4.1.2.-), no gene assigned.
- D-Lysine + 2-Oxo acid <=> H+ + 2-Oxo-6-aminocaproate + D-Amino acid in the cytosol. D-Lysine:2-oxocarboxylate aminotransferase (EC 2.6.1.21), no gene assigned.

Subsystem: Lysine degradation